One subsystem of Homo sapiens (draeger-lab/SBTabEditor), a genome-scale metabolic model of Homo sapiens: 573 reactions and 55 genes (part 1 of 3).

1. Uptake of 1-OH-midazolam-glucuronide into hepatocytes
   1'-OH-midazolam-glucuronide [extracellular space] <-> 1'-OH-midazolam-glucuronide [cytosol]

2. 1HMDGLUCitr
   1'-OH-midazolam-glucuronide [endoplasmic reticulum] <-> 1'-OH-midazolam-glucuronide [cytosol]

3. Beta oxidation of 3-S-hydroxy-pravastatin-CoA to tatranor-CoA derivative in hepatocytes, mitochondria
   3'-S-hydroxy-pravastatin-CoA + 2 CoA + 2 FAD + 2 H2O + 2 NAD+ -> 3'-S-hydroxy-pravastatin-tetranor-CoA + 2 Acetyl-CoA + 2 FADH2 + 2 H+ + 2 NADH + O2  (mitochondria)
   Genes: HADHA or ACADVL or HADHB

4. 3HPVSTETCOAitm
   3'-S-hydroxy-pravastatin-tetranor-CoA [mitochondria] <-> 3'-S-hydroxy-pravastatin-tetranor-CoA [cytosol]

5. 3HPVSTETCOAitx
   3'-S-hydroxy-pravastatin-tetranor-CoA [peroxisome/glyoxysome] <-> 3'-S-hydroxy-pravastatin-tetranor-CoA [cytosol]

6. 3HPVSTEThc
   3'-S-hydroxy-pravastatin-tetranor-CoA + H2O -> 3'-S-hydroxy-pravastatin-tetranor + CoA + H+  (cytosol)

7. Efflux of 3-S-hydroxy-pravastatin-tetranor into bile
   3'-S-hydroxy-pravastatin-tetranor [cytosol] + ATP [cytosol] + H2O [cytosol] -> 3'-S-hydroxy-pravastatin-tetranor [extracellular space] + ADP [cytosol] + H+ [cytosol] + Phosphate [cytosol]
   Genes: ABCG2 or ABCC2 or ABCB11

8. Exit of 3-S-hydroxy-pravastatin-tetranor into hepatic vein
   3'-S-hydroxy-pravastatin-tetranor [cytosol] <-> 3'-S-hydroxy-pravastatin-tetranor [extracellular space]

9. Efflux of 3-OH-acetaminophen into hepatic vein
   3-hydroxy-acetaminophen [cytosol] + ATP [cytosol] + H2O [cytosol] -> 3-hydroxy-acetaminophen [extracellular space] + ADP [cytosol] + H+ [cytosol] + Phosphate [cytosol]

10. Oxidation of 3-alpha-iso-pravastatin to 5,6-epoxy-3-alpha-iso-pravastatin in hepatocytes
   3-alpha-iso-pravastatin + H+ + NADPH + O2 -> 5,6-epoxy-3-alpha-iso-pravastatin + H2O + NADP+  (endoplasmic reticulum)
   Genes: CYP3A4

11. 56EPPVSitr
   5,6-epoxy-3-alpha-iso-pravastatin [endoplasmic reticulum] <-> 5,6-epoxy-3-alpha-iso-pravastatin [cytosol]

12. Efflux of 5,6-epoxy-3-alpha-iso-pravastatin into bile
   5,6-epoxy-3-alpha-iso-pravastatin [cytosol] + ATP [cytosol] + H2O [cytosol] -> 5,6-epoxy-3-alpha-iso-pravastatin [extracellular space] + ADP [cytosol] + H+ [cytosol] + Phosphate [cytosol]
   Genes: ABCG2 or ABCC2 or ABCB11

13. Exit of 5,6-epoxy-3-alpha-iso-pravastatin into hepatic vein
   5,6-epoxy-3-alpha-iso-pravastatin [cytosol] <-> 5,6-epoxy-3-alpha-iso-pravastatin [extracellular space]

14. Exit of 5-hydroxy-fluvastatin-glucuronide into hepatic vein for excretion in urine
   5-hydroxy-fluvastatin-glucuronide [cytosol] <-> 5-hydroxy-fluvastatin-glucuronide [extracellular space]

15. Conversion of 6-beta-carboxy simvastatin lactone to acid form
   6'-beta-carboxy-simvastatin-lactone form + H2O -> 6'-beta-carboxy-simvastatin-acid form + H+  (cytosol)
   Genes: PON3

16. Efflux of 6-beta-carboxy-simvastatin-acid form into bile
   6'-beta-carboxy-simvastatin-acid form [cytosol] + ATP [cytosol] + H2O [cytosol] -> 6'-beta-carboxy-simvastatin-acid form [extracellular space] + ADP [cytosol] + H+ [cytosol] + Phosphate [cytosol]

17. Uptake of 6-beta-hydroxy-lovastatin by hepatocytes
   6'-beta-hydroxy-lovastatin lactone form [extracellular space] <-> 6'-beta-hydroxy-lovastatin lactone form [cytosol]

18. Conversion of lactone form of 6-beta-hydroxy-lovastatin to acid form
   6'-beta-hydroxy-lovastatin lactone form + H2O -> 6'-beta-hydroxy-lovastatin-acid form + H+  (cytosol)
   Genes: PON3

19. Acid catalyzed rearrangement of 6-beta-hydroxy-lovastatin-acid form
   6'-beta-hydroxy-lovastatin-acid form -> 3'-hydroxy-iso-delta-4',5'-hydroxy acid form of lovastatin  (cytosol)

20. Release of 3-hydroxy-iso-delta-4,5-hydroxy acid form of lovastatin into bile
   ATP [cytosol] + H2O [cytosol] + 3'-hydroxy-iso-delta-4',5'-hydroxy acid form of lovastatin [cytosol] -> ADP [cytosol] + H+ [cytosol] + 3'-hydroxy-iso-delta-4',5'-hydroxy acid form of lovastatin [extracellular space] + Phosphate [cytosol]
   Genes: ABCB1

21. 6HLVSTACIDitr
   6'-beta-hydroxy-lovastatin-acid form [endoplasmic reticulum] <-> 6'-beta-hydroxy-lovastatin-acid form [cytosol]

22. 6HLVSTitr
   6'-beta-hydroxy-lovastatin lactone form [endoplasmic reticulum] <-> 6'-beta-hydroxy-lovastatin lactone form [cytosol]

23. Conversion of 6-beta-hydroxy-methyl simvastatin lactone to acid form
   6'-beta-hydroxy-methyl-simvastatin-lactone form + H2O -> 6'-beta-hydroxy-methyl-simvastatin-acid form + H+  (cytosol)
   Genes: PON3

24. Efflux of 6-beta-hydroxy-methyl-simvastatin-acid into bile
   6'-beta-hydroxy-methyl-simvastatin-acid form [cytosol] + ATP [cytosol] + H2O [cytosol] -> 6'-beta-hydroxy-methyl-simvastatin-acid form [extracellular space] + ADP [cytosol] + H+ [cytosol] + Phosphate [cytosol]

25. Uptake of 6-exomethylene-lovastatin by hepatocytes
   6'-exomethylene-lovastatin lactone form [extracellular space] <-> 6'-exomethylene-lovastatin lactone form [cytosol]

26. Conversion of lactone form of 6-exomethylene-lovastatin to acid form
   6'-exomethylene-lovastatin lactone form + H2O -> 6'-exomethylene-lovastatin-acid form + H+  (cytosol)
   Genes: PON3

27. Release of 6-exomethylene-lovastatin-acid form into bile
   6'-exomethylene-lovastatin-acid form [cytosol] + ATP [cytosol] + H2O [cytosol] -> 6'-exomethylene-lovastatin-acid form [extracellular space] + ADP [cytosol] + H+ [cytosol] + Phosphate [cytosol]
   Genes: ABCB1

28. 6MELVACIDitr
   6'-exomethylene-lovastatin-acid form [endoplasmic reticulum] <-> 6'-exomethylene-lovastatin-acid form [cytosol]

29. 6MELVSTitr
   6'-exomethylene-lovastatin lactone form [endoplasmic reticulum] <-> 6'-exomethylene-lovastatin lactone form [cytosol]

30. Exit of 6-hydroxy-fluvastatin-glucuronide into hepatic vein for excretion in urine
   6-hydroxy-fluvastatin-glucuronide [cytosol] <-> 6-hydroxy-fluvastatin-glucuronide [extracellular space]

31. Efflux of 6-hydroxy-fluvastatin into bile for excretion into faeces
   6-hydroxy-fluvastatin [cytosol] + ATP [cytosol] + H2O [cytosol] -> 6-hydroxy-fluvastatin [extracellular space] + ADP [cytosol] + H+ [cytosol] + Phosphate [cytosol]

32. Oxidation of 3-alpha-iso-pravastatin to 7-hydroxy-3-alpha-iso-pravastatin in hepatocytes
   3-alpha-iso-pravastatin + H+ + NADPH + O2 -> 7-hydroxy-3-alpha-iso-pravastatin + H2O + NADP+  (endoplasmic reticulum)
   Genes: CYP3A4

33. 7HPVSitr
   7-hydroxy-3-alpha-iso-pravastatin [endoplasmic reticulum] <-> 7-hydroxy-3-alpha-iso-pravastatin [cytosol]

34. Efflux of 7-hydroxy-3-alpha-iso-pravastatin into bile
   7-hydroxy-3-alpha-iso-pravastatin [cytosol] + ATP [cytosol] + H2O [cytosol] -> 7-hydroxy-3-alpha-iso-pravastatin [extracellular space] + ADP [cytosol] + H+ [cytosol] + Phosphate [cytosol]
   Genes: ABCG2 or ABCC2 or ABCB11

35. Exit of 7-hydroxy-3-alpha-iso-pravastatin into hepatic vein
   7-hydroxy-3-alpha-iso-pravastatin [cytosol] <-> 7-hydroxy-3-alpha-iso-pravastatin [extracellular space]

36. Uptake of allopurinol by the enterocytes
   Allopurinol [extracellular space] + H+ [extracellular space] -> Allopurinol [cytosol] + H+ [cytosol]
   Genes: SLC28A3

37. Oxidation of allopurinol to oxypurinol in hepatocytes
   Allopurinol + H2O + O2 -> Hydrogen peroxide + Oxypurinol  (cytosol)
   Genes: XDH or AOX1

38. Conjugation of oxypurinol to oxypurinol-1-riboside
   Oxypurinol + Udp-ribose -> H+ + Oxypurinol-1-riboside + UDP  (cytosol)

39. Release of oxypurinol-1-riboside into hepatic vein
   Oxypurinol-1-riboside [cytosol] <-> Oxypurinol-1-riboside [extracellular space]

40. Conjugation of oxypurinol to oxypurinol-7-riboside
   Oxypurinol + Udp-ribose -> H+ + Oxypurinol-7-riboside + UDP  (cytosol)

41. Release of oxypurinol-7-riboside into hepatic vein
   Oxypurinol-7-riboside [cytosol] <-> Oxypurinol-7-riboside [extracellular space]

42. Uptake of oxypurinol by hepatocytes
   Oxypurinol [extracellular space] <-> Oxypurinol [cytosol]
   Genes: SLC22A7

43. Release of oxypurinol into portal blood
   H+ [cytosol] + Oxypurinol [cytosol] <-> H+ [extracellular space] + Oxypurinol [extracellular space]

44. Uptake of allopurinol by the hepatocytes
   Allopurinol [extracellular space] <-> Allopurinol [cytosol]
   Genes: SLC22A7

45. Uptake of allopurinol by the enterocytes
   Allopurinol [extracellular space] + Sodium [extracellular space] -> Allopurinol [cytosol] + Sodium [cytosol]
   Genes: SLC28A2 or SLC28A1 or SLC28A3

46. Efflux of AM1Ac-cyclosporine into hepatic vein
   AM1Ac (cyclosporine) [cytosol] <-> AM1Ac (cyclosporine) [extracellular space]

47. Efflux of AM1c-glucuronide into bile
   AM1c-glucuronide (cyclosporine) [cytosol] + ATP [cytosol] + H2O [cytosol] -> ADP [cytosol] + AM1c-glucuronide (cyclosporine) [extracellular space] + H+ [cytosol] + Phosphate [cytosol]

48. Release of S-carboxy ibuprofen glucuronide into hepatic vein
   S-carboxy ibuprofen glucuronide [cytosol] <-> S-carboxy ibuprofen glucuronide [extracellular space]

49. Exit of deoxy-fluvastatin-dinor into hepatic vein for excretion in urine
   Deoxy-fluvastatin-dinor [cytosol] <-> Deoxy-fluvastatin-dinor [extracellular space]

50. Efflux of N-desisopropyl-fluvastatin into bile for excretion into faeces
   ATP [cytosol] + N-desisopropyl-fluvastatin [cytosol] + H2O [cytosol] -> ADP [cytosol] + N-desisopropyl-fluvastatin [extracellular space] + H+ [cytosol] + Phosphate [cytosol]

51. Efflux of 31-O-Desmethyl,19-Hydroxy,37, 39-Epoxy-tacrolimus into bile
   ATP [cytosol] + 31-O-Desmethyl,19-Hydroxy,37, 39-Epoxy-tacrolimus [cytosol] + H2O [cytosol] -> ADP [cytosol] + 31-O-Desmethyl,19-Hydroxy,37, 39-Epoxy-tacrolimus [extracellular space] + H+ [cytosol] + Phosphate [cytosol]

52. Exit of 31-O-Desmethyl,19-Hydroxy,37, 39-Epoxy-tacrolimus into hepatic vein
   31-O-Desmethyl,19-Hydroxy,37, 39-Epoxy-tacrolimus [cytosol] -> 31-O-Desmethyl,19-Hydroxy,37, 39-Epoxy-tacrolimus [extracellular space]

53. Exit of des-isopropyl-dihydro-fluvastatin-tetranor-glucuronide into hepatic vein for excretion in urine
   Des-isopropyl-dihydro-fluvastatin-tetranor-glucuronide [cytosol] <-> Des-isopropyl-dihydro-fluvastatin-tetranor-glucuronide [extracellular space]

54. Exit of des-isopropyl-dihydro-fluvastatin-tetranor into hepatic vein for excretion in urine
   Des-isopropyl-dihydro-fluvastatin-tetranor [cytosol] <-> Des-isopropyl-dihydro-fluvastatin-tetranor [extracellular space]

55. Efflux of glucuronide-conjugate of 3-methoxy-acetaminophen into hepatic vein
   ATP [cytosol] + Glucuronide-conjugate of 3-methoxy-acetaminophen [cytosol] + H2O [cytosol] -> ADP [cytosol] + Glucuronide-conjugate of 3-methoxy-acetaminophen [extracellular space] + H+ [cytosol] + Phosphate [cytosol]

56. Efflux of glucuronide-thiomethyl-acetaminophen conjugate into hepatic vein
   ATP [cytosol] + Glucuronide-thiomethyl-acetaminophen conjugate [cytosol] + H2O [cytosol] -> ADP [cytosol] + Glucuronide-thiomethyl-acetaminophen conjugate [extracellular space] + H+ [cytosol] + Phosphate [cytosol]

57. Uptake of ibuprofen-R into hepatocytes
   Ibuprofen-R [extracellular space] + Urate [cytosol] <-> Ibuprofen-R [cytosol] + Urate [extracellular space]

58. Thioesterification of ibuprofen R in hepatocytes
   ATP + CoA + Ibuprofen-R -> AMP + Ibuprofen-CoA-R form + Diphosphate  (cytosol)
   Genes: ACSL1

59. Chiral conversion of R to S form of iburpofen in hepatocytes
   Ibuprofen-CoA-R form <-> Ibuprofen-CoA-S form  (cytosol)
   Genes: AMACR

60. Hydrolysis of ibuprofen-CoA in hepatocytes
   H2O + Ibuprofen-CoA-S form -> CoA + H+ + Ibuprofen-S  (cytosol)
   Genes: ACOT8 or ACOT2 or ACOT4 or ACOT11

61. Biliary excretion of ibuprofen from hepatocytes
   ATP [cytosol] + H2O [cytosol] + Ibuprofen-S [cytosol] -> ADP [cytosol] + H+ [cytosol] + Ibuprofen-S [extracellular space] + Phosphate [cytosol]

62. Uptake of ibuprofen-S into hepatocytes
   Ibuprofen-S [extracellular space] + Urate [cytosol] <-> Ibuprofen-S [cytosol] + Urate [extracellular space]

63. Passive diffusion of ibuprofen S
   Ibuprofen-S [extracellular space] <-> Ibuprofen-S [cytosol]

64. IBUP Sitr
   Ibuprofen-S [cytosol] <-> Ibuprofen-S [endoplasmic reticulum]

65. Glucuronidation of ibuprofen in hepatocytes
   Ibuprofen-S + UDP-D-glucuronate -> Ibuprofen acyl glucuronide + UDP  (endoplasmic reticulum)
   Genes: UGT1A9 or UGT1A3 or UGT2B7

66. IBUPGLUCitr
   Ibuprofen acyl glucuronide [endoplasmic reticulum] <-> Ibuprofen acyl glucuronide [cytosol]

67. Uptake of ibuprofen acyl glucuronide into hepatocytes
   Ibuprofen acyl glucuronide [extracellular space] <-> Ibuprofen acyl glucuronide [cytosol]

68. Release of iboprofen acyl glucuronides into the portal blood
   ATP [cytosol] + H2O [cytosol] + Ibuprofen acyl glucuronide [cytosol] -> ADP [cytosol] + H+ [cytosol] + Ibuprofen acyl glucuronide [extracellular space] + Phosphate [cytosol]

69. Oxidation of S-ibuprofen to 1-hydroxy ibuprofen
   H+ + Ibuprofen-S + NADPH + O2 -> 1-hydroxy S-ibuprofen + H2O + NADP+  (endoplasmic reticulum)
   Genes: CYP2C9

70. Glucuronidation of 1-hydroxy ibuprofen
   1-hydroxy S-ibuprofen + UDP-D-glucuronate -> 1-hydroxy S-ibuprofen-glucuronide + UDP  (endoplasmic reticulum)
   Genes: UGT1A9 or UGT1A3 or UGT2B7

71. 1HIBUPGLUitr
   1-hydroxy S-ibuprofen-glucuronide [endoplasmic reticulum] <-> 1-hydroxy S-ibuprofen-glucuronide [cytosol]

72. Release of 1-hydroxy S-ibuprofen-glucuronide into hepatic vein
   1-hydroxy S-ibuprofen-glucuronide [cytosol] <-> 1-hydroxy S-ibuprofen-glucuronide [extracellular space]

73. 1HIBUP Sitr
   1-hydroxy S-ibuprofen [endoplasmic reticulum] <-> 1-hydroxy S-ibuprofen [cytosol]

74. Release of 1-hydroxy-ibuprofen into hepatic vein
   1-hydroxy S-ibuprofen [cytosol] <-> 1-hydroxy S-ibuprofen [extracellular space]

75. Oxidation of S-ibuprofen to 2-hydroxy-ibuprofen in heaptocytes
   H+ + Ibuprofen-S + NADPH + O2 -> 2-hydroxy-S-ibuprofen + H2O + NADP+  (endoplasmic reticulum)
   Genes: CYP3A4 or CYP2C9 or CYP2C8 or CYP2C19

76. Glucuronidation of S-2-hydroxy ibuprofen
   2-hydroxy-S-ibuprofen + UDP-D-glucuronate -> 2-hydroxy S-ibuprofen-glucuronide + UDP  (endoplasmic reticulum)
   Genes: UGT1A9 or UGT1A3 or UGT2B7

77. 2HIBUPGLUC Sitr
   2-hydroxy S-ibuprofen-glucuronide [endoplasmic reticulum] <-> 2-hydroxy S-ibuprofen-glucuronide [cytosol]

78. Release of 2-hydroxy S-ibuprofen-glucuronide into hepatic vein
   2-hydroxy S-ibuprofen-glucuronide [cytosol] <-> 2-hydroxy S-ibuprofen-glucuronide [extracellular space]

79. 2HIBUP Sitr
   2-hydroxy-S-ibuprofen [endoplasmic reticulum] <-> 2-hydroxy-S-ibuprofen [cytosol]

80. Release of S-2-hydroxy-ibuprofen into hepatic vein
   2-hydroxy-S-ibuprofen [cytosol] <-> 2-hydroxy-S-ibuprofen [extracellular space]

81. Oxidation of S-ibuprofen to 3-hydroxy-ibuprofen in heaptocytes
   H+ + Ibuprofen-S + NADPH + O2 -> 3-hydroxy S-ibuprofen + H2O + NADP+  (endoplasmic reticulum)
   Genes: CYP3A4 or CYP2C9 or CYP2C8 or CYP2C19

82. Glucuronidation of S-3-hydroxy ibuprofen
   3-hydroxy S-ibuprofen + UDP-D-glucuronate -> 3-hydroxy S-ibuprofen-glucuronide + UDP  (endoplasmic reticulum)
   Genes: UGT1A9 or UGT1A3 or UGT2B7

83. 3HIBUPGLUC Sitr
   3-hydroxy S-ibuprofen-glucuronide [endoplasmic reticulum] <-> 3-hydroxy S-ibuprofen-glucuronide [cytosol]

84. Release of 3-hydroxy S-ibuprofen-glucuronide into hepatic vein
   3-hydroxy S-ibuprofen-glucuronide [cytosol] <-> 3-hydroxy S-ibuprofen-glucuronide [extracellular space]

85. 3HIBUP Sitr
   3-hydroxy S-ibuprofen [endoplasmic reticulum] <-> 3-hydroxy S-ibuprofen [cytosol]

86. Release of S-3-hydroxy-ibuprofen into hepatic vein
   3-hydroxy S-ibuprofen [cytosol] <-> 3-hydroxy S-ibuprofen [extracellular space]

87. Oxidation of S-3-hydroxy ibuprofen to S-carboxy ibuprofen
   3-hydroxy S-ibuprofen + O2 -> S-carboxy ibuprofen + H2O + H+  (cytosol)
   Genes: CYP2C9

88. Release of S-carboxy ibuprofen into hepatic vein
   S-carboxy ibuprofen [cytosol] <-> S-carboxy ibuprofen [extracellular space]

89. CARIBUP Sitr
   S-carboxy ibuprofen [cytosol] <-> S-carboxy ibuprofen [endoplasmic reticulum]

90. Glucuronidation of S-carboxy ibuprofen
   S-carboxy ibuprofen + UDP-D-glucuronate -> S-carboxy ibuprofen glucuronide + UDP  (endoplasmic reticulum)
   Genes: UGT1A9 or UGT1A3 or UGT2B7

91. CARIBUPGLU Sitr
   S-carboxy ibuprofen glucuronide [cytosol] <-> S-carboxy ibuprofen glucuronide [endoplasmic reticulum]

92. Taurine conjugation of S-ibuprofen
   Ibuprofen-CoA-S form + Taurine -> CoA + H+ + Taurine conjugate of S-ibuprofen  (cytosol)

93. Release of taurine conjugate of S-ibuprofen into hepatic vein
   Taurine conjugate of S-ibuprofen [cytosol] <-> Taurine conjugate of S-ibuprofen [extracellular space]

94. Passive diffusion of ibuprofen R
   Ibuprofen-R [extracellular space] <-> Ibuprofen-R [cytosol]

95. IBUP Ritr
   Ibuprofen-R [cytosol] <-> Ibuprofen-R [endoplasmic reticulum]

96. Oxidation of R-ibuprofen to 2-hydroxy-ibuprofen in heaptocytes
   H+ + Ibuprofen-R + NADPH + O2 -> 2-hydroxy-R-ibuprofen + H2O + NADP+  (endoplasmic reticulum)
   Genes: CYP3A4 or CYP2C9 or CYP2C8 or CYP2C19

97. 2HIBUP Ritr
   2-hydroxy-R-ibuprofen [endoplasmic reticulum] <-> 2-hydroxy-R-ibuprofen [cytosol]

98. Release of R-2-hydroxy-ibuprofen into hepatic vein
   2-hydroxy-R-ibuprofen [cytosol] <-> 2-hydroxy-R-ibuprofen [extracellular space]

99. Oxidation of R-ibuprofen to 3-hydroxy-ibuprofen in heaptocytes
   H+ + Ibuprofen-R + NADPH + O2 -> 3-hydroxy R-ibuprofen + H2O + NADP+  (endoplasmic reticulum)
   Genes: CYP3A4 or CYP2C9 or CYP2C8 or CYP2C19

100. 3HIBUP Ritr
   3-hydroxy R-ibuprofen [endoplasmic reticulum] <-> 3-hydroxy R-ibuprofen [cytosol]

101. Release of R-3-hydroxy-ibuprofen into hepatic vein
   3-hydroxy R-ibuprofen [cytosol] <-> 3-hydroxy R-ibuprofen [extracellular space]

102. Oxidation of R-3-hydroxy ibuprofen to R-carboxy ibuprofen
   3-hydroxy R-ibuprofen + O2 -> R-carboxy ibuprofen + H2O + H+  (cytosol)
   Genes: CYP2C9

103. Release of R-carboxy ibuprofen into hepatic vein
   R-carboxy ibuprofen [cytosol] <-> R-carboxy ibuprofen [extracellular space]

104. Uptake of Losartan-E3174 into hepatocytes via diffusion
   Losartan-E3174/ losartan-M6 [extracellular space] <-> Losartan-E3174/ losartan-M6 [cytosol]

105. Uptake of Losartan-E3174 into hepatocytes
   Chloride [cytosol] + Losartan-E3174/ losartan-M6 [extracellular space] <-> Chloride [extracellular space] + Losartan-E3174/ losartan-M6 [cytosol]

106. Uptake of Losartan-N2-glucuronide / Losartan-M7 into hepatocytes
   Chloride [cytosol] + Losartan-N2-glucuronide / Losartan-M7 [extracellular space] <-> Chloride [extracellular space] + Losartan-N2-glucuronide / Losartan-M7 [cytosol]

107. Uptake of losartan via antiport into enterocytes
   Chloride [cytosol] + Losartan [extracellular space] <-> Chloride [extracellular space] + Losartan [cytosol]

108. Efflux of Torasemide-M1 into hepatic vein
   Chloride [extracellular space] + Torasemide-M1 [cytosol] <-> Chloride [cytosol] + Torasemide-M1 [extracellular space]

109. Efflux of Torasemide-M3 into hepatic vein
   Chloride [extracellular space] + Torasemide-M3 [cytosol] <-> Chloride [cytosol] + Torasemide-M3 [extracellular space]

110. Efflux of Torasemide-M5 into hepatic vein
   Chloride [extracellular space] + Torasemide-M5 [cytosol] <-> Chloride [cytosol] + Torasemide-M5 [extracellular space]

111. Efflux of Torasemide into hepatic vein
   Chloride [extracellular space] + Torasemide [cytosol] <-> Chloride [cytosol] + Torasemide [extracellular space]

112. Uptake of torasemide into enterocytes via antiport
   Bicarbonate [cytosol] + Torasemide [extracellular space] <-> Bicarbonate [extracellular space] + Torasemide [cytosol]

113. Uptake of 2-hydroxy-atorvastatin-acid into hepatocytes
   2-hydroxy-atorvastatin-acid / ortho-hydroxy-atorvastatin acid [extracellular space] + Bicarbonate [cytosol] <-> 2-hydroxy-atorvastatin-acid / ortho-hydroxy-atorvastatin acid [cytosol] + Bicarbonate [extracellular space]
   Genes: SLCO1B1 or SLCO2B1

114. Conversion of 2-hydroxy-atorvastatin-acid to its lactone form in hepatocytes
   2-hydroxy-atorvastatin-acid / ortho-hydroxy-atorvastatin acid + ATP -> 2-hydroxy-atorvastatin-lactone / ortho-hydroxy-atorvastatin lactone + AMP + Diphosphate  (cytosol)

115. Conversion of 2-hydroxy-atorvastatin-lactone to its acid form in hepatocytes
   2-hydroxy-atorvastatin-lactone / ortho-hydroxy-atorvastatin lactone + H2O -> 2-hydroxy-atorvastatin-acid / ortho-hydroxy-atorvastatin acid + H+  (cytosol)
   Genes: PON3

116. Efflux of 2-hydroxy-atorvastatin-acid into bile
   2-hydroxy-atorvastatin-acid / ortho-hydroxy-atorvastatin acid [cytosol] + ATP [cytosol] + H2O [cytosol] -> 2-hydroxy-atorvastatin-acid / ortho-hydroxy-atorvastatin acid [extracellular space] + ADP [cytosol] + H+ [cytosol] + Phosphate [cytosol]
   Genes: ABCC2 or ABCB1

117. Efflux of 2-hydroxy-atorvastatin-acid into portal blood
   2-hydroxy-atorvastatin-acid / ortho-hydroxy-atorvastatin acid [cytosol] <-> 2-hydroxy-atorvastatin-acid / ortho-hydroxy-atorvastatin acid [extracellular space]

118. 2HATVACIDitr
   2-hydroxy-atorvastatin-acid / ortho-hydroxy-atorvastatin acid [endoplasmic reticulum] <-> 2-hydroxy-atorvastatin-acid / ortho-hydroxy-atorvastatin acid [cytosol]

119. Efflux of 2-hydroxy-atorvastatin-lactone into bile
   2-hydroxy-atorvastatin-lactone / ortho-hydroxy-atorvastatin lactone [cytosol] + ATP [cytosol] + H2O [cytosol] -> 2-hydroxy-atorvastatin-lactone / ortho-hydroxy-atorvastatin lactone [extracellular space] + ADP [cytosol] + H+ [cytosol] + Phosphate [cytosol]
   Genes: ABCC2 or ABCB1

120. Efflux of 2-hydroxy-atorvastatin-lactone into portal blood
   2-hydroxy-atorvastatin-lactone / ortho-hydroxy-atorvastatin lactone [cytosol] <-> 2-hydroxy-atorvastatin-lactone / ortho-hydroxy-atorvastatin lactone [extracellular space]

121. Uptake of 2-hydroxy-atorvastatin-lactone into hepatocytes
   2-hydroxy-atorvastatin-lactone / ortho-hydroxy-atorvastatin lactone [extracellular space] + Bicarbonate [cytosol] <-> 2-hydroxy-atorvastatin-lactone / ortho-hydroxy-atorvastatin lactone [cytosol] + Bicarbonate [extracellular space]
   Genes: SLCO1B1 or SLCO2B1

122. Uptake of 3-alpha-5-beta-dihydroxy pravastatin by hepatocytes
   3'-alpha,5'beta-dihydroxy-pravastatin / 3'-alpha5'beta6'beta-trihydroxy pravastatin [extracellular space] + Bicarbonate [cytosol] <-> 3'-alpha,5'beta-dihydroxy-pravastatin / 3'-alpha5'beta6'beta-trihydroxy pravastatin [cytosol] + Bicarbonate [extracellular space]
   Genes: SLCO1B1 or SLCO2B1

123. 3-alpha-5-beta-dihydroxy pravastatin exit into portal blood
   3'-alpha,5'beta-dihydroxy-pravastatin / 3'-alpha5'beta6'beta-trihydroxy pravastatin [cytosol] <-> 3'-alpha,5'beta-dihydroxy-pravastatin / 3'-alpha5'beta6'beta-trihydroxy pravastatin [extracellular space]

124. 35DHPVSitr
   3'-alpha,5'beta-dihydroxy-pravastatin / 3'-alpha5'beta6'beta-trihydroxy pravastatin [endoplasmic reticulum] <-> 3'-alpha,5'beta-dihydroxy-pravastatin / 3'-alpha5'beta6'beta-trihydroxy pravastatin [cytosol]

125. Uptake of 3-hydroxy pravastatin by hepatocytes
   3'-S-hydroxy-pravastatin [extracellular space] + Bicarbonate [cytosol] <-> 3'-S-hydroxy-pravastatin [cytosol] + Bicarbonate [extracellular space]
   Genes: SLCO1B1 or SLCO2B1

126. Efflux of 3-S-hydroxy-pravastatin into bile
   3'-S-hydroxy-pravastatin [cytosol] + ATP [cytosol] + H2O [cytosol] -> 3'-S-hydroxy-pravastatin [extracellular space] + ADP [cytosol] + H+ [cytosol] + Phosphate [cytosol]
   Genes: ABCG2 or ABCC2 or ABCB11

127. 3-hydroxy pravastatin exit into portal blood
   3'-S-hydroxy-pravastatin [cytosol] <-> 3'-S-hydroxy-pravastatin [extracellular space]

128. 3HPVSitr
   3'-S-hydroxy-pravastatin [endoplasmic reticulum] <-> 3'-S-hydroxy-pravastatin [cytosol]

129. 3HPVSCOAhc
   3'-S-hydroxy-pravastatin + ATP + CoA -> 3'-S-hydroxy-pravastatin-CoA + AMP + Diphosphate  (cytosol)

130. 3HPVSCOAitm
   3'-S-hydroxy-pravastatin-CoA [mitochondria] <-> 3'-S-hydroxy-pravastatin-CoA [cytosol]

131. 3HPVSCOAitx
   3'-S-hydroxy-pravastatin-CoA [cytosol] <-> 3'-S-hydroxy-pravastatin-CoA [peroxisome/glyoxysome]

132. Beta oxidation of 3-S-hydroxy-pravastatin-CoA to tetranor-CoA in hepatocytes, peroxisomes
   3'-S-hydroxy-pravastatin-CoA + 2 CoA + 2 H2O + 2 NAD+ + O2 -> 3'-S-hydroxy-pravastatin-tetranor-CoA + 2 Acetyl-CoA + 2 Hydrogen peroxide + 2 H+ + 2 NADH  (peroxisome/glyoxysome)
   Genes: HSD17B4 or ACOX1 or EHHADH or ACAA1

133. Uptake of 3-alpha-iso-pravastatin by hepatocytes
   3-alpha-iso-pravastatin [extracellular space] + Bicarbonate [cytosol] <-> 3-alpha-iso-pravastatin [cytosol] + Bicarbonate [extracellular space]
   Genes: SLCO1B1 or SLCO2B1

134. Efflux of 3-alpha-iso-pravastatin into bile
   3-alpha-iso-pravastatin [cytosol] + ATP [cytosol] + H2O [cytosol] -> 3-alpha-iso-pravastatin [extracellular space] + ADP [cytosol] + H+ [cytosol] + Phosphate [cytosol]
   Genes: ABCG2 or ABCC2 or ABCB11

135. 3-alpha-iso-pravastatin exit into portal blood
   3-alpha-iso-pravastatin [cytosol] <-> 3-alpha-iso-pravastatin [extracellular space]

136. 3ISPVSitr
   3-alpha-iso-pravastatin [endoplasmic reticulum] <-> 3-alpha-iso-pravastatin [cytosol]

137. Uptake of 4-hydroxy-atorvastatin-acid into hepatocytes
   4-hydroxy-atorvastatin-acid / para-hydroxy-atorvastatin acid [extracellular space] + Bicarbonate [cytosol] <-> 4-hydroxy-atorvastatin-acid / para-hydroxy-atorvastatin acid [cytosol] + Bicarbonate [extracellular space]
   Genes: SLCO1B1 or SLCO2B1

138. Efflux of 4-hydroxy-atorvastatin-acid into bile
   4-hydroxy-atorvastatin-acid / para-hydroxy-atorvastatin acid [cytosol] + ATP [cytosol] + H2O [cytosol] -> 4-hydroxy-atorvastatin-acid / para-hydroxy-atorvastatin acid [extracellular space] + ADP [cytosol] + H+ [cytosol] + Phosphate [cytosol]
   Genes: ABCC2 or ABCB1

139. Efflux of 4-hydroxy-atorvastatin-acid into portal blood
   4-hydroxy-atorvastatin-acid / para-hydroxy-atorvastatin acid [cytosol] <-> 4-hydroxy-atorvastatin-acid / para-hydroxy-atorvastatin acid [extracellular space]

140. Conversion of 4-hydroxy-atorvastatin-lactone to its acid form in hepatocytes
   4-hydroxy-atorvastatin-acid / para-hydroxy-atorvastatin acid + ATP -> 4-hydroxy-atorvastatin-lactone / para-hydroxy-atorvastatin lactone + AMP + Diphosphate  (cytosol)

141. Conversion of 4-hydroxy-atorvastatin-lactone to its acid form in hepatocytes
   4-hydroxy-atorvastatin-lactone / para-hydroxy-atorvastatin lactone + H2O -> 4-hydroxy-atorvastatin-acid / para-hydroxy-atorvastatin acid + H+  (cytosol)
   Genes: PON3

142. 4HATVACIDitr
   4-hydroxy-atorvastatin-acid / para-hydroxy-atorvastatin acid [endoplasmic reticulum] <-> 4-hydroxy-atorvastatin-acid / para-hydroxy-atorvastatin acid [cytosol]

143. Efflux of 4-hydroxy-atorvastatin-lactone into bile
   4-hydroxy-atorvastatin-lactone / para-hydroxy-atorvastatin lactone [cytosol] + ATP [cytosol] + H2O [cytosol] -> 4-hydroxy-atorvastatin-lactone / para-hydroxy-atorvastatin lactone [extracellular space] + ADP [cytosol] + H+ [cytosol] + Phosphate [cytosol]
   Genes: ABCC2 or ABCB1

144. Efflux of 4-hydroxy-atorvastatin-lactone into portal blood
   4-hydroxy-atorvastatin-lactone / para-hydroxy-atorvastatin lactone [cytosol] <-> 4-hydroxy-atorvastatin-lactone / para-hydroxy-atorvastatin lactone [extracellular space]

145. Uptake of 4-hydroxy-atorvastatin-lactone into hepatocytes
   4-hydroxy-atorvastatin-lactone / para-hydroxy-atorvastatin lactone [extracellular space] + Bicarbonate [cytosol] <-> 4-hydroxy-atorvastatin-lactone / para-hydroxy-atorvastatin lactone [cytosol] + Bicarbonate [extracellular space]
   Genes: SLCO1B1 or SLCO2B1

146. 4HATVLACitr
   4-hydroxy-atorvastatin-lactone / para-hydroxy-atorvastatin lactone [endoplasmic reticulum] <-> 4-hydroxy-atorvastatin-lactone / para-hydroxy-atorvastatin lactone [cytosol]

147. Uptake of 6-epi-pravastatin by hepatocytes
   6-epipravastatin [extracellular space] + Bicarbonate [cytosol] <-> 6-epipravastatin [cytosol] + Bicarbonate [extracellular space]
   Genes: SLCO1B1 or SLCO2B1

148. Efflux of 6-epipravastatin into bile
   6-epipravastatin [cytosol] + ATP [cytosol] + H2O [cytosol] -> 6-epipravastatin [extracellular space] + ADP [cytosol] + H+ [cytosol] + Phosphate [cytosol]
   Genes: ABCG2 or ABCC2 or ABCB11

149. 6-epi-pravastatin exit into portal blood
   6-epipravastatin [cytosol] <-> 6-epipravastatin [extracellular space]

150. Uptake of atorvastatin by enterocytes
   Atorvastatin-acid [extracellular space] + Bicarbonate [cytosol] <-> Atorvastatin-acid [cytosol] + Bicarbonate [extracellular space]
   Genes: SLCO2B1

151. Uptake of atorvastatin by enterocytes by MCT1
   Atorvastatin-acid [extracellular space] + H+ [extracellular space] <-> Atorvastatin-acid [cytosol] + H+ [cytosol]
   Genes: SLC16A1

152. Passive diffusion of atorvastatin into enterocytes
   Atorvastatin-acid [extracellular space] <-> Atorvastatin-acid [cytosol]

153. Efflux of atorvastatin acid by P-gp from the enterocytes into lumen
   ATP [cytosol] + Atorvastatin-acid [cytosol] + H2O [cytosol] -> ADP [cytosol] + Atorvastatin-acid [extracellular space] + H+ [cytosol] + Phosphate [cytosol]
   Genes: ABCB1

154. Lactonization of atorvastatin in hepatocytes
   ATP + Atorvastatin-acid -> AMP + Atorvastatin-lactone + Diphosphate  (cytosol)

155. Conversion of lactone to acid form of atorvastatin in hepatocytes
   Atorvastatin-lactone + H2O -> Atorvastatin-acid + H+  (cytosol)
   Genes: PON3

156. ATVACIDitr
   Atorvastatin-acid [cytosol] <-> Atorvastatin-acid [endoplasmic reticulum]

157. Oxidation of atorvastatin acid to 2-hydroxy-atorvastatin-acid in hepatocytes
   Atorvastatin-acid + H+ + NADPH + O2 -> 2-hydroxy-atorvastatin-acid / ortho-hydroxy-atorvastatin acid + H2O + NADP+  (endoplasmic reticulum)
   Genes: CYP3A5 or CYP3A4 or CYP2C8

158. Glucuronidation of 2-hydroxy-atorvastatin-acid in hepatocytes
   2-hydroxy-atorvastatin-acid / ortho-hydroxy-atorvastatin acid + UDP-D-glucuronate -> 2-hydroxy-atorvastatin-acyl-glucuronide + UDP  (endoplasmic reticulum)
   Genes: UGT1A3 or UGT1A4

159. 2HATVACIDGLUCitr
   2-hydroxy-atorvastatin-acyl-glucuronide [endoplasmic reticulum] <-> 2-hydroxy-atorvastatin-acyl-glucuronide [cytosol]

160. Efflux of 2-hydroxy-atorvastatin-acyl-glucuronide into bile
   2-hydroxy-atorvastatin-acyl-glucuronide [cytosol] + ATP [cytosol] + H2O [cytosol] -> 2-hydroxy-atorvastatin-acyl-glucuronide [extracellular space] + ADP [cytosol] + H+ [cytosol] + Phosphate [cytosol]
   Genes: ABCC2 or ABCB1

161. Oxidation of atorvastatin acid to 4-hydroxy-atorvastatin-acid in hepatocytes
   Atorvastatin-acid + H+ + NADPH + O2 -> 4-hydroxy-atorvastatin-acid / para-hydroxy-atorvastatin acid + H2O + NADP+  (endoplasmic reticulum)
   Genes: CYP3A5 or CYP3A4 or CYP2C8

162. Glucuronidation of atorvastatin to atorvastatin acyl glucuronide (G2) in hepatocytes
   Atorvastatin-acid + UDP-D-glucuronate -> Atorvastatin-acyl-glucuronide / G2 + UDP  (endoplasmic reticulum)
   Genes: UGT1A8 or UGT1A4 or UGT1A3 or UGT1A1 or UGT2B7

163. Spontaneous conversion of glucuronide (G2) to lactone form of atorvastatin
   Atorvastatin-acyl-glucuronide / G2 -> Atorvastatin-lactone + D-Glucuronate  (endoplasmic reticulum)

164. Oxidation of atorvastatin lactone to 2-hydroxy-atorvastatin-lactone in hepatocytes
   Atorvastatin-lactone + H+ + NADPH + O2 -> 2-hydroxy-atorvastatin-lactone / ortho-hydroxy-atorvastatin lactone + H2O + NADP+  (endoplasmic reticulum)
   Genes: CYP3A4 or CYP3A5

165. Glucuronidation of 2-hydroxy-atorvastatin-lactone in hepatocytes
   2-hydroxy-atorvastatin-lactone / ortho-hydroxy-atorvastatin lactone + UDP-D-glucuronate -> 2-hydroxy-atorvastatin-lactone-glucuronide + H+ + UDP  (endoplasmic reticulum)
   Genes: UGT1A3 or UGT1A4

166. 2HATVLACGLUCitr
   2-hydroxy-atorvastatin-lactone-glucuronide [endoplasmic reticulum] <-> 2-hydroxy-atorvastatin-lactone-glucuronide [cytosol]

167. Efflux of 2-hydroxy-atorvastatin-lactone-glucuronide into bile
   2-hydroxy-atorvastatin-lactone-glucuronide [cytosol] + ATP [cytosol] + H2O [cytosol] -> 2-hydroxy-atorvastatin-lactone-glucuronide [extracellular space] + ADP [cytosol] + H+ [cytosol] + Phosphate [cytosol]
   Genes: ABCC2 or ABCB1

168. Oxidation of atorvastatin lactone to 4-hydroxy-atorvastatin-lactone in hepatocytes
   Atorvastatin-lactone + H+ + NADPH + O2 -> 4-hydroxy-atorvastatin-lactone / para-hydroxy-atorvastatin lactone + H2O + NADP+  (endoplasmic reticulum)
   Genes: CYP3A4 or CYP3A5

169. Glucuronidation of atorvastatin lactone to atorvastain lactone ether glucuronide (G3) in hepatocytes
   Atorvastatin-lactone + UDP-D-glucuronate -> Atorvastatin-lactone-ether-glucuronide / G3 + H+ + UDP  (endoplasmic reticulum)
   Genes: UGT1A8 or UGT1A4 or UGT1A3 or UGT1A1 or UGT2B7

170. Spontaneous conversion of atorvastain lactone ether glucuronide (G3) to atorvastatin-lactone in hepatocytes
   Atorvastatin-lactone-ether-glucuronide / G3 + H2O -> Atorvastatin-lactone + D-Glucuronate  (endoplasmic reticulum)

171. ATVLACitr
   Atorvastatin-lactone [cytosol] <-> Atorvastatin-lactone [endoplasmic reticulum]

172. Glucuronidation of atorvastatin to atorvastatin ether glucuronide (G1) in hepatocytes
   Atorvastatin-acid + 2 UDP-D-glucuronate -> Atorvastatin-ether-glucuronide -G1 + 2 H+ + 2 UDP  (endoplasmic reticulum)
   Genes: UGT1A4 or UGT1A3 or UGT1A9

173. Spontaneous conversion of atorvastatin ether glucuronide (G1) to atorvastatin-acid
   Atorvastatin-ether-glucuronide -G1 + 2 H2O -> Atorvastatin-acid + 2 D-Glucuronate  (endoplasmic reticulum)

174. Uptake of atorvastatin-lactone into hepatocytes
   Atorvastatin-lactone [extracellular space] + Bicarbonate [cytosol] <-> Atorvastatin-lactone [cytosol] + Bicarbonate [extracellular space]
   Genes: SLCO1B1 or SLCO2B1

175. Passive diffusion of atorvastatin lactone into hepatocytes
   Atorvastatin-lactone [extracellular space] <-> Atorvastatin-lactone [cytosol]

176. Efflux of atorvastatin lactone by P-gp from the enterocytes into lumen
   ATP [cytosol] + Atorvastatin-lactone [cytosol] + H2O [cytosol] -> ADP [cytosol] + Atorvastatin-lactone [extracellular space] + H+ [cytosol] + Phosphate [cytosol]
   Genes: ABCB1

177. Cerivastatin uptake by hepatocytes
   Cerivastatin [extracellular space] + Bicarbonate [cytosol] <-> Cerivastatin [cytosol] + Bicarbonate [extracellular space]
   Genes: SLCO1B1

Subsystem: Drug metabolism